A KEGG organism pathway
Organism: Acidithiobacillus sp. M4-SHS-6 (Prokaryotes > Bacteria > other Pseudomonadota > Acidithiobacillus)
The steps and any description are KEGG's general ones. This genome's genes are matched to them by orthology.
Only part of this genome's gene assignments is listed here.

Reactions
* D-Glucose 1-phosphate => UDP-glucose. UTP + D-Glucose 1-phosphate <=> Diphosphate + UDP-glucose (R00289, EC 2.7.7.9). Catalysed by UTP--glucose-1-phosphate uridylyltransferase: galU (ACJU26_02085).

Name of this pathway: Pentose and glucuronate interconversions - Acidithiobacillus sp. M4-SHS-6
KEGG pathway acms00040
Class: Metabolism > Carbohydrate metabolism
